Pathway: Sulfur cycle - Capnocytophaga leadbetteri
KEGG pathway clk01320
Organism: Capnocytophaga leadbetteri (Prokaryotes > Bacteria > Bacteroidota > Capnocytophaga)
Projected from a reference pathway through KEGG orthologs, so not all of it need apply to this organism.
Class: Pathway map

Reactions:
Sulfate => Adenylyl sulfate. ATP + Sulfate <=> Diphosphate + Adenylyl sulfate (R00529, EC 2.7.7.4). Catalysed by sulfate adenylyltransferase subunit 1: CGC53_08810; sulfate adenylyltransferase subunit 2: CGC53_06400.
3'-Phosphoadenylyl sulfate => Sulfite. Thioredoxin + 3'-Phosphoadenylyl sulfate <=> Thioredoxin disulfide + Sulfite + Adenosine 3',5'-bisphosphate (R02021, EC 1.8.4.8). Catalysed by phosphoadenosine phosphosulfate reductase: CGC53_03895.
Sulfite => Hydrogen sulfide. Hydrogen sulfide + 3 NADP+ + 3 H2O <=> Sulfite + 3 NADPH + 3 H+ (R00858, EC 1.8.1.2). Catalysed by sulfite reductase (NADPH) flavoprotein alpha-component: CGC53_06910.
Hydrogen sulfide => L-Cysteine. O-Acetyl-L-serine + Hydrogen sulfide <=> L-Cysteine + Acetate (R00897, EC 2.5.1.47). Catalysed by cysteine synthase: cysK (CGC53_01175).

Modules complete in this genome:
Cysteine biosynthesis, serine => cysteine (M00021)
